One subsystem of AGORA2 Escherichia coli TT12B, a genome-scale metabolic model of Escherichia coli TT12B, version 2.01: 1129 reactions (part 3 of 5).

444. Glucuronate transport in via proton symport Dihydroxyvoriconazole Glucuronide, periplasmatic
   Dihydroxyvoriconazole Glucuronide [periplasm] + H+ [periplasm] -> Dihydroxyvoriconazole Glucuronide [cytosol] + H+ [cytosol]

445. beta-glucuronidase reaction product export Dihydroxyvoriconazole, periplasmatic
   Dihydroxyvoriconazole [cytosol] -> Dihydroxyvoriconazole [periplasm]

446. Dihydroxyvoriconazole diffusion extracellular to periplasm
   Dihydroxyvoriconazole [extracellular space] <-> Dihydroxyvoriconazole [periplasm]

447. 2-deoxy-D-ribose diffusion extracellular to periplasm
   2-deoxy-D-ribose [extracellular space] <-> 2-deoxy-D-ribose [periplasm]

448. Deoxyribose transport via ABC system, periplasmatic
   ATP [cytosol] + 2-deoxy-D-ribose [periplasm] + H2O [cytosol] -> ADP [cytosol] + 2-deoxy-D-ribose [cytosol] + H+ [cytosol] + phosphate [cytosol]

449. Deoxyuridine diffusion extracellular to periplasm
   Deoxyuridine [extracellular space] <-> Deoxyuridine [periplasm]

450. deoxyuridine transport in via proton symport, periplasmatic
   Deoxyuridine [periplasm] + H+ [periplasm] -> Deoxyuridine [cytosol] + H+ [cytosol]

451. Dextrorphan O-Glucuronide diffusion extracellular to periplasm
   Dextrorphan O-Glucuronide [extracellular space] <-> Dextrorphan O-Glucuronide [periplasm]

452. Glucuronate transport in via proton symport Dextrorphan O-Glucuronide, periplasmatic
   Dextrorphan O-Glucuronide [periplasm] + H+ [periplasm] -> Dextrorphan O-Glucuronide [cytosol] + H+ [cytosol]

453. beta-glucuronidase reaction product export Dextrorphan, periplasmatic
   Dextrorphan [cytosol] -> Dextrorphan [periplasm]

454. Dextrorphan diffusion extracellular to periplasm
   Dextrorphan [extracellular space] <-> Dextrorphan [periplasm]

455. Efavirenz Glucuronide diffusion extracellular to periplasm
   Efavirenz Glucuronide [extracellular space] <-> Efavirenz Glucuronide [periplasm]

456. Glucuronate transport in via proton symport Efavirenz Glucuronide, periplasmatic
   Efavirenz Glucuronide [periplasm] + H+ [periplasm] -> Efavirenz Glucuronide [cytosol] + H+ [cytosol]

457. beta-glucuronidase reaction product export Efavirenz, periplasmatic
   Efavirenz [cytosol] -> Efavirenz [periplasm]

458. Efavirenz diffusion extracellular to periplasm
   Efavirenz [extracellular space] <-> Efavirenz [periplasm]

459. Eltrombopag Glucuronide (M2) diffusion extracellular to periplasm
   Eltrombopag Glucuronide (M2) [extracellular space] <-> Eltrombopag Glucuronide (M2) [periplasm]

460. Glucuronate transport in via proton symport Eltrombopag Glucuronide (M2), periplasmatic
   Eltrombopag Glucuronide (M2) [periplasm] + H+ [periplasm] -> Eltrombopag Glucuronide (M2) [cytosol] + H+ [cytosol]

461. Eltrombopag M3 (Glucuronide Conjugate) diffusion extracellular to periplasm
   Eltrombopag M3 (Glucuronide Conjugate) [extracellular space] <-> Eltrombopag M3 (Glucuronide Conjugate) [periplasm]

462. Glucuronate transport in via proton symport Eltrombopag M3 (Glucuronide Conjugate), periplasmatic
   Eltrombopag M3 (Glucuronide Conjugate) [periplasm] + H+ [periplasm] -> Eltrombopag M3 (Glucuronide Conjugate) [cytosol] + H+ [cytosol]

463. Eltrombopag M4 (Glucuronide Conjugate) diffusion extracellular to periplasm
   Eltrombopag M4 (Glucuronide Conjugate) [extracellular space] <-> Eltrombopag M4 (Glucuronide Conjugate) [periplasm]

464. Glucuronate transport in via proton symport Eltrombopag M4 (Glucuronide Conjugate), periplasmatic
   Eltrombopag M4 (Glucuronide Conjugate) [periplasm] + H+ [periplasm] -> Eltrombopag M4 (Glucuronide Conjugate) [cytosol] + H+ [cytosol]

465. beta-glucuronidase reaction product export Eltrombopag, periplasmatic
   Eltrombopag [cytosol] -> Eltrombopag [periplasm]

466. Eltrombopag diffusion extracellular to periplasm
   Eltrombopag [extracellular space] <-> Eltrombopag [periplasm]

467. 17beta-estradiol 3-glucosiduronic acid diffusion extracellular to periplasm
   17beta-estradiol 3-glucosiduronic acid [extracellular space] <-> 17beta-estradiol 3-glucosiduronic acid [periplasm]

468. Glucuronate transport in via proton symport estradiol-17-glucuronide, periplasmatic
   17beta-estradiol 3-glucosiduronic acid [periplasm] + H+ [periplasm] -> 17beta-estradiol 3-glucosiduronic acid [cytosol] + H+ [cytosol]

469. beta-glucuronidase reaction product export estradiol, periplasmatic
   Estradiol c [cytosol] -> Estradiol c [periplasm]

470. estradiol diffusion extracellular to periplasm
   Estradiol c [extracellular space] <-> Estradiol c [periplasm]

471. 16-Glucuronide-estriol diffusion extracellular to periplasm
   16-Glucuronide-estriol [extracellular space] <-> 16-Glucuronide-estriol [periplasm]

472. Glucuronate transport in via proton symport estriol-16-glucuronide, periplasmatic
   16-Glucuronide-estriol [periplasm] + H+ [periplasm] -> 16-Glucuronide-estriol [cytosol] + H+ [cytosol]

473. beta-glucuronidase reaction product export estriol, periplasmatic
   Estriol c [cytosol] -> Estriol c [periplasm]

474. estriol diffusion extracellular to periplasm
   Estriol c [extracellular space] <-> Estriol c [periplasm]

475. estrone 3-glucosiduronic acid diffusion extracellular to periplasm
   estrone 3-glucosiduronic acid [extracellular space] <-> estrone 3-glucosiduronic acid [periplasm]

476. Glucuronate transport in via proton symport Estrone-3-glucuronide, periplasmatic
   estrone 3-glucosiduronic acid [periplasm] + H+ [periplasm] -> estrone 3-glucosiduronic acid [cytosol] + H+ [cytosol]

477. estrone diffusion extracellular to periplasm
   Estrone cytosol [extracellular space] <-> Estrone cytosol [periplasm]

478. beta-glucuronidase reaction product export estrone, periplasmatic
   Estrone cytosol [cytosol] -> Estrone cytosol [periplasm]

479. etha[c] diffusion extracellular to periplasm
   Ethanolamine [extracellular space] <-> Ethanolamine [periplasm]

480. Ethanolamine transport in via proton symport, periplasmatic
   Ethanolamine [periplasm] + H+ [periplasm] -> Ethanolamine [cytosol] + H+ [cytosol]

481. ethanesulfonate diffusion extracellular to periplasm
   ethanesulfonate [extracellular space] <-> ethanesulfonate [periplasm]

482. ethanesulfonate transport via ABC system, periplasmatic
   ATP [cytosol] + ethanesulfonate [periplasm] + H2O [cytosol] -> ADP [cytosol] + ethanesulfonate [cytosol] + H+ [cytosol] + phosphate [cytosol]

483. ethanol diffusion extracellular to periplasm
   Ethanol [extracellular space] <-> Ethanol [periplasm]

484. ethanol reversible transport via proton symport, periplasmatic
   Ethanol [periplasm] + H+ [periplasm] <-> Ethanol [cytosol] + H+ [cytosol]

485. Ezetimibe Glucuronide diffusion extracellular to periplasm
   Ezetimibe Glucuronide [extracellular space] <-> Ezetimibe Glucuronide [periplasm]

486. Glucuronate transport in via proton symport Ezetimibe Glucuronide, periplasmatic
   Ezetimibe Glucuronide [periplasm] + H+ [periplasm] -> Ezetimibe Glucuronide [cytosol] + H+ [cytosol]

487. beta-glucuronidase reaction product export Ezetimibe, periplasmatic
   Ezetimibe [cytosol] -> Ezetimibe [periplasm]

488. Ezetimibe diffusion extracellular to periplasm
   Ezetimibe [extracellular space] <-> Ezetimibe [periplasm]

489. formaldehyde diffusion extracellular to periplasm
   formaldehyde [extracellular space] <-> formaldehyde [periplasm]

490. Free Diffusion, periplasmatic
   formaldehyde [periplasm] <-> formaldehyde [cytosol]

491. 5-Fluorocytosine diffusion extracellular to periplasm
   5-Fluorocytosine [extracellular space] <-> 5-Fluorocytosine [periplasm]

492. 5-fluorocytosine transport via Faciliated Diffusion, periplasmatic
   5-Fluorocytosine [periplasm] <-> 5-Fluorocytosine [cytosol]

493. Fe2+ diffusion extracellular to periplasm
   Fe2+ [extracellular space] <-> Fe2+ [periplasm]

494. iron (II) transport via ABC system, periplasmatic
   ATP [cytosol] + Fe2+ [periplasm] + H2O [cytosol] -> ADP [cytosol] + Fe2+ [cytosol] + H+ [cytosol] + phosphate [cytosol]

495. Fe3+ diffusion extracellular to periplasm
   Fe3+ [extracellular space] <-> Fe3+ [periplasm]

496. iron (III) transport via ABC system, periplasmatic, EC 3.6.3.30
   ATP [cytosol] + Fe3+ [periplasm] + H2O [cytosol] -> ADP [cytosol] + Fe3+ [cytosol] + H+ [cytosol] + phosphate [cytosol]

497. iron III transport, periplasmatic
   Fe3+ [periplasm] -> Fe3+ [cytosol]

498. Ferrichrome diffusion extracellular to periplasm
   Ferrichrome [extracellular space] <-> Ferrichrome [periplasm]

499. Ferrichrome transport via ABC module, periplasmatic, EC 3.6.3.34
   ATP [cytosol] + Ferrichrome [periplasm] + H2O [cytosol] -> ADP [cytosol] + Ferrichrome [cytosol] + H+ [cytosol] + phosphate [cytosol]

500. Folate secretion, periplasmatic
   Folate [cytosol] -> Folate [periplasm]

501. Folate diffusion extracellular to periplasm
   Folate [extracellular space] <-> Folate [periplasm]

502. Formate diffusion extracellular to periplasm
   Formate [extracellular space] <-> Formate [periplasm]

503. formate transport in via proton symport, periplasmatic
   Formate [periplasm] + H+ [periplasm] <-> Formate [cytosol] + H+ [cytosol]

504. D-Fructuronate diffusion extracellular to periplasm
   D-Fructuronate [extracellular space] <-> D-Fructuronate [periplasm]

505. D-fructuronate transport via proton symport, reversible, periplasmatic
   D-Fructuronate [periplasm] + H+ [periplasm] <-> D-Fructuronate [cytosol] + H+ [cytosol]

506. D-Fructose diffusion extracellular to periplasm
   D-Fructose [extracellular space] <-> D-Fructose [periplasm]

507. D-fructose transport via PEP:Pyr PTS, periplasmatic
   D-Fructose [periplasm] + Phosphoenolpyruvate [cytosol] -> D-Fructose 1-phosphate [cytosol] + Pyruvate [cytosol]

508. L-Fucose 1-phosphate diffusion extracellular to periplasm
   L-Fucose 1-phosphate [extracellular space] <-> L-Fucose 1-phosphate [periplasm]

509. Fucose 1-phosphate transport via phosphate antiport, periplasmatic
   L-Fucose 1-phosphate [periplasm] + 2 phosphate [cytosol] <-> L-Fucose 1-phosphate [cytosol] + 2 phosphate [periplasm]

510. Fumarate diffusion extracellular to periplasm
   Fumarate [extracellular space] <-> Fumarate [periplasm]

511. Fumarate transport via proton symport (2 H), periplasmatic
   Fumarate [periplasm] + 2 H+ [periplasm] -> Fumarate [cytosol] + 2 H+ [cytosol]

512. Fumarate transport via diffusion, periplasmatic
   Fumarate [cytosol] <-> Fumarate [periplasm]

513. fumarate irreversible transport via symport, periplasmatic
   Fumarate [periplasm] + H+ [periplasm] -> Fumarate [cytosol] + H+ [cytosol]

514. fluvstatin-glucuronide diffusion extracellular to periplasm
   fluvstatin-glucuronide [extracellular space] <-> fluvstatin-glucuronide [periplasm]

515. Glucuronate transport in via proton symport fluvstatin-glucuronide, periplasmatic
   fluvstatin-glucuronide [periplasm] + H+ [periplasm] -> fluvstatin-glucuronide [cytosol] + H+ [cytosol]

516. des-isopropyl-dihydro-fluvastatin-tetranor-glucuronide diffusion extracellular to periplasm
   des-isopropyl-dihydro-fluvastatin-tetranor-glucuronide [extracellular space] <-> des-isopropyl-dihydro-fluvastatin-tetranor-glucuronide [periplasm]

517. Glucuronate transport in via proton symport des-isopropyl-dihydro-fluvastatin-tetranor-glucuronide, periplasmatic
   des-isopropyl-dihydro-fluvastatin-tetranor-glucuronide [periplasm] + H+ [periplasm] -> des-isopropyl-dihydro-fluvastatin-tetranor-glucuronide [cytosol] + H+ [cytosol]

518. beta-glucuronidase reaction product export des-isopropyl-dihydro-fluvastatin-tetranor, periplasmatic
   des-isopropyl-dihydro-fluvastatin-tetranor [cytosol] -> des-isopropyl-dihydro-fluvastatin-tetranor [periplasm]

519. des-isopropyl-dihydro-fluvastatin-tetranor diffusion extracellular to periplasm
   des-isopropyl-dihydro-fluvastatin-tetranor [extracellular space] <-> des-isopropyl-dihydro-fluvastatin-tetranor [periplasm]

520. beta-glucuronidase reaction product export fluvastatin, periplasmatic
   fluvastatin [cytosol] -> fluvastatin [periplasm]

521. fluvastatin diffusion extracellular to periplasm
   fluvastatin [extracellular space] <-> fluvastatin [periplasm]

522. D-Glucose 6-phosphate diffusion extracellular to periplasm
   D-Glucose 6-phosphate [extracellular space] <-> D-Glucose 6-phosphate [periplasm]

523. Glucose-6-phosphate transport via phosphate antiport, periplasmatic
   D-Glucose 6-phosphate [periplasm] + 2 phosphate [cytosol] -> D-Glucose 6-phosphate [cytosol] + 2 phosphate [periplasm]

524. D-Galactonate diffusion extracellular to periplasm
   D-Galactonate [extracellular space] <-> D-Galactonate [periplasm]

525. D-galactonate transport via proton symport, reversible, periplasmatic
   D-Galactonate [periplasm] + H+ [periplasm] <-> D-Galactonate [cytosol] + H+ [cytosol]

526. D-Galactarate diffusion extracellular to periplasm
   D-Galactarate [extracellular space] <-> D-Galactarate [periplasm]

527. galactarate transport in via proton symport, periplasmatic
   D-Galactarate [periplasm] + H+ [periplasm] <-> D-Galactarate [cytosol] + H+ [cytosol]

528. galactitol diffusion extracellular to periplasm
   galactitol [extracellular space] <-> galactitol [periplasm]

529. Galactitol transport via PEP:Pyr PTS, periplasmatic
   galactitol [periplasm] + Phosphoenolpyruvate [cytosol] -> Galactitol 1-phosphate [cytosol] + Pyruvate [cytosol]

530. galacturonate transport in via proton symport, periplasmatic
   D-Galacturonate [cytosol] + H+ [cytosol] <-> D-Galacturonate [periplasm] + H+ [periplasm]

531. D-Galacturonate diffusion extracellular to periplasm
   D-Galacturonate [extracellular space] <-> D-Galacturonate [periplasm]

532. D-Galactose diffusion extracellular to periplasm
   D-Galactose [extracellular space] <-> D-Galactose [periplasm]

533. D-galactose transport via ABC system, periplasmatic, EC 3.6.3.17
   ATP [cytosol] + D-Galactose [periplasm] + H2O [cytosol] -> ADP [cytosol] + D-Galactose [cytosol] + H+ [cytosol] + phosphate [cytosol]

534. Galactose Transport (Uniport), periplasmatic
   D-Galactose [periplasm] <-> D-Galactose [cytosol]

535. D-Galactose Transport via Proton Symport, periplasmatic
   D-Galactose [periplasm] + 2 H+ [periplasm] -> D-Galactose [cytosol] + 2 H+ [cytosol]

536. D-Glucosamine diffusion extracellular to periplasm
   D-Glucosamine [extracellular space] <-> D-Glucosamine [periplasm]

537. D-glucosamine transport via PEP:Pyr PTS, periplasmatic
   D-Glucosamine [periplasm] + Phosphoenolpyruvate [cytosol] -> D-Glucosamine 6-phosphate [cytosol] + Pyruvate [cytosol]

538. gamma-butyrobetaine transport, periplasmatic
   gamma-butyrobetaine [cytosol] -> gamma-butyrobetaine [periplasm]

539. glucuronide-conjugate of 3-methoxy-acetaminophen diffusion extracellular to periplasm
   glucuronide-conjugate of 3-methoxy-acetaminophen [extracellular space] <-> glucuronide-conjugate of 3-methoxy-acetaminophen [periplasm]

540. Glucuronate transport in via proton symport glucuronide-conjugate of 3-methoxy-acetaminophen, periplasmatic
   glucuronide-conjugate of 3-methoxy-acetaminophen [periplasm] + H+ [periplasm] -> glucuronide-conjugate of 3-methoxy-acetaminophen [cytosol] + H+ [cytosol]

541. D-gluconate diffusion extracellular to periplasm
   D-gluconate [extracellular space] <-> D-gluconate [periplasm]

542. D-gluconate transport via proton symport, reversible, periplasmatic
   D-gluconate [periplasm] + H+ [periplasm] <-> D-gluconate [cytosol] + H+ [cytosol]

543. D-glucarate(2-) diffusion extracellular to periplasm
   D-glucarate(2-) [extracellular space] <-> D-glucarate(2-) [periplasm]

544. glucarate transport in via proton symport, periplasmatic
   D-glucarate(2-) [periplasm] + H+ [periplasm] <-> D-glucarate(2-) [cytosol] + H+ [cytosol]

545. D-glucuronate diffusion extracellular to periplasm
   D-glucuronate [extracellular space] <-> D-glucuronate [periplasm]

546. glucuronate transport in via proton symport, periplasmatic
   D-glucuronate [periplasm] + H+ [periplasm] <-> D-glucuronate [cytosol] + H+ [cytosol]

547. D-glucose diffusion extracellular to periplasm
   D-glucose [extracellular space] <-> D-glucose [periplasm]

548. D-glucose transport via ABC system, periplasmatic, EC 3.6.3.17
   ATP [cytosol] + D-glucose [periplasm] + H2O [cytosol] -> ADP [cytosol] + D-glucose [cytosol] + H+ [cytosol] + phosphate [cytosol]

549. D-glucose transport via PEP:Pyr PTS, periplasmatic
   D-glucose [periplasm] + Phosphoenolpyruvate [cytosol] -> D-Glucose 6-phosphate [cytosol] + Pyruvate [cytosol]

550. L-glutamine diffusion extracellular to periplasm
   L-glutamine [extracellular space] <-> L-glutamine [periplasm]

551. L-glutamine transport via ABC system, periplasmatic, EC 3.6.3.21
   ATP [cytosol] + L-glutamine [periplasm] + H2O [cytosol] -> ADP [cytosol] + L-glutamine [cytosol] + H+ [cytosol] + phosphate [cytosol]

552. L-glutamine reversible transport via proton symport, periplasmatic
   L-glutamine [periplasm] + H+ [periplasm] <-> L-glutamine [cytosol] + H+ [cytosol]

553. Galantamine Glucuronide diffusion extracellular to periplasm
   Galantamine Glucuronide [extracellular space] <-> Galantamine Glucuronide [periplasm]

554. Glucuronate transport in via proton symport Galantamine Glucuronide, periplasmatic
   Galantamine Glucuronide [periplasm] + H+ [periplasm] -> Galantamine Glucuronide [cytosol] + H+ [cytosol]

555. beta-glucuronidase reaction product export Galantamine, periplasmatic
   Galantamine [cytosol] -> Galantamine [periplasm]

556. Galantamine diffusion extracellular to periplasm
   Galantamine [extracellular space] <-> Galantamine [periplasm]

557. L-glutamate diffusion extracellular to periplasm
   L-glutamate [extracellular space] <-> L-glutamate [periplasm]

558. L-glutamate transport via ABC system, periplasmatic, EC 3.6.3.21
   ATP [cytosol] + L-glutamate [periplasm] + H2O [cytosol] -> ADP [cytosol] + L-glutamate [cytosol] + H+ [cytosol] + phosphate [cytosol]

559. L-glutamate transport in via proton symport, periplasmatic
   L-glutamate [periplasm] + H+ [periplasm] -> L-glutamate [cytosol] + H+ [cytosol]

560. Major Facilitator (Mfs) Tcdb:2.A.18.6.3, periplasmatic
   L-glutamate [periplasm] + Sodium [periplasm] -> L-glutamate [cytosol] + Sodium [cytosol]

561. Glycyl-L-asparagine diffusion extracellular to periplasm
   Glycyl-L-asparagine [extracellular space] <-> Glycyl-L-asparagine [periplasm]

562. Glycyl-L-asparagine transport via ABC system, periplasmatic
   ATP [cytosol] + Glycyl-L-asparagine [periplasm] + H2O [cytosol] -> ADP [cytosol] + Glycyl-L-asparagine [cytosol] + H+ [cytosol] + phosphate [cytosol]

563. Glycyl-L-aspartate diffusion extracellular to periplasm
   Glycyl-L-aspartate [extracellular space] <-> Glycyl-L-aspartate [periplasm]

564. Glycyl-L-aspartate transport via ABC system, periplasmatic
   ATP [cytosol] + Glycyl-L-aspartate [periplasm] + H2O [cytosol] -> ADP [cytosol] + Glycyl-L-aspartate [cytosol] + H+ [cytosol] + phosphate [cytosol]

565. glycine betaine diffusion extracellular to periplasm
   glycine betaine [extracellular space] <-> glycine betaine [periplasm]

566. Glycine betaine transport via ABC system, periplasmatic
   ATP [cytosol] + glycine betaine [periplasm] + H2O [cytosol] -> ADP [cytosol] + glycine betaine [cytosol] + H+ [cytosol] + phosphate [cytosol]

567. Glycine betaine transport via proton symport, reversible, periplasmatic
   glycine betaine [periplasm] + H+ [periplasm] <-> glycine betaine [cytosol] + H+ [cytosol]

568. Glycerol 3-phosphate diffusion extracellular to periplasm
   Glycerol 3-phosphate [extracellular space] <-> Glycerol 3-phosphate [periplasm]

569. sn-Glycerol 3-phosphate transport via ABC system, periplasmatic, EC 3.6.3.20
   ATP [cytosol] + Glycerol 3-phosphate [periplasm] + H2O [cytosol] -> ADP [cytosol] + Glycerol 3-phosphate [cytosol] + H+ [cytosol] + phosphate [cytosol]

570. glycerol-3-phosphate transport in via proton symport irreversible, periplasmatic
   Glycerol 3-phosphate [periplasm] + H+ [periplasm] -> Glycerol 3-phosphate [cytosol] + H+ [cytosol]

571. Gly-Cys diffusion extracellular to periplasm
   Gly-Cys [extracellular space] <-> Gly-Cys [periplasm]

572. Gly-Cys ABC transporter, periplasmatic
   ATP [cytosol] + Gly-Cys [periplasm] + H2O [cytosol] -> ADP [cytosol] + Gly-Cys [cytosol] + H+ [cytosol] + phosphate [cytosol]

573. Glycerol diffusion extracellular to periplasm
   Glycerol [extracellular space] <-> Glycerol [periplasm]

574. Glycerol Transport via Channel, periplasmatic
   Glycerol [cytosol] <-> Glycerol [periplasm]

575. Glycyl-L-glutamine diffusion extracellular to periplasm
   Glycyl-L-glutamine [extracellular space] <-> Glycyl-L-glutamine [periplasm]

576. Glycyl-L-glutamine transport via ABC system, periplasmatic
   ATP [cytosol] + Glycyl-L-glutamine [periplasm] + H2O [cytosol] -> ADP [cytosol] + Glycyl-L-glutamine [cytosol] + H+ [cytosol] + phosphate [cytosol]

577. Glycyl-L-glutamate diffusion extracellular to periplasm
   Glycyl-L-glutamate [extracellular space] <-> Glycyl-L-glutamate [periplasm]

578. Glycyl-L-glutamate transport via ABC system, periplasmatic
   ATP [cytosol] + Glycyl-L-glutamate [periplasm] + H2O [cytosol] -> ADP [cytosol] + Glycyl-L-glutamate [cytosol] + H+ [cytosol] + phosphate [cytosol]

579. Glycylleucine diffusion extracellular to periplasm
   Glycylleucine [extracellular space] <-> Glycylleucine [periplasm]

580. Transport of Glycylleucine by the Apical Pept1 Amino Acid Transporters, periplasmatic
   Glycylleucine [periplasm] + H+ [periplasm] -> Glycylleucine [cytosol] + H+ [cytosol]

581. Glycyl-L-methionine diffusion extracellular to periplasm
   Glycyl-L-methionine [extracellular space] <-> Glycyl-L-methionine [periplasm]

582. Glycyl-L-methionine transport via ABC system, periplasmatic
   ATP [cytosol] + Glycyl-L-methionine [periplasm] + H2O [cytosol] -> ADP [cytosol] + Glycyl-L-methionine [cytosol] + H+ [cytosol] + phosphate [cytosol]

583. Glycylphenylalanine diffusion extracellular to periplasm
   Glycylphenylalanine [extracellular space] <-> Glycylphenylalanine [periplasm]

584. Glycyl-L-phenylalanine transport via ABC system, periplasmatic
   ATP [cytosol] + Glycylphenylalanine [periplasm] + H2O [cytosol] -> ADP [cytosol] + Glycylphenylalanine [cytosol] + H+ [cytosol] + phosphate [cytosol]

585. Glycylproline diffusion extracellular to periplasm
   Glycylproline [extracellular space] <-> Glycylproline [periplasm]

586. Glycyl-L-proline transport via ABC system, periplasmatic
   ATP [cytosol] + Glycylproline [periplasm] + H2O [cytosol] -> ADP [cytosol] + Glycylproline [cytosol] + H+ [cytosol] + phosphate [cytosol]

587. Glycyl-L-tyrosine diffusion extracellular to periplasm
   Glycyl-L-tyrosine [extracellular space] <-> Glycyl-L-tyrosine [periplasm]

588. Glycyl-L-tyrosine transport via ABC system, periplasmatic
   ATP [cytosol] + Glycyl-L-tyrosine [periplasm] + H2O [cytosol] -> ADP [cytosol] + Glycyl-L-tyrosine [cytosol] + H+ [cytosol] + phosphate [cytosol]

589. Glycine diffusion extracellular to periplasm
   Glycine [extracellular space] <-> Glycine [periplasm]

590. Glycine Reversible Transport via Proton Symport, periplasmatic
   Glycine [periplasm] + H+ [periplasm] <-> Glycine [cytosol] + H+ [cytosol]

591. Gemfibrozil 1-O-Beta-Glucuronide diffusion extracellular to periplasm
   Gemfibrozil 1-O-Beta-Glucuronide [extracellular space] <-> Gemfibrozil 1-O-Beta-Glucuronide [periplasm]

592. Glucuronate transport in via proton symport Gemfibrozil 1-O-Beta-Glucuronide, periplasmatic
   Gemfibrozil 1-O-Beta-Glucuronide [periplasm] + H+ [periplasm] -> Gemfibrozil 1-O-Beta-Glucuronide [cytosol] + H+ [cytosol]

593. M3 Glucuronide diffusion extracellular to periplasm
   M3 Glucuronide [extracellular space] <-> M3 Glucuronide [periplasm]

594. Glucuronate transport in via proton symport M3 Glucuronide, periplasmatic
   M3 Glucuronide [periplasm] + H+ [periplasm] -> M3 Glucuronide [cytosol] + H+ [cytosol]

595. beta-glucuronidase reaction product export Gemfibrozil M3 (Benzoic Acid Metabolite), periplasmatic
   Gemfibrozil M3 (Benzoic Acid Metabolite) [cytosol] -> Gemfibrozil M3 (Benzoic Acid Metabolite) [periplasm]

596. Gemfibrozil M3 (Benzoic Acid Metabolite) diffusion extracellular to periplasm
   Gemfibrozil M3 (Benzoic Acid Metabolite) [extracellular space] <-> Gemfibrozil M3 (Benzoic Acid Metabolite) [periplasm]

597. M2 Glucuronide diffusion extracellular to periplasm
   M2 Glucuronide [extracellular space] <-> M2 Glucuronide [periplasm]

598. Glucuronate transport in via proton symport M2 Glucuronide, periplasmatic
   M2 Glucuronide [periplasm] + H+ [periplasm] -> M2 Glucuronide [cytosol] + H+ [cytosol]

599. beta-glucuronidase reaction product export Gemfibrozil M2 (Benzyl Alcohol Metabolite), periplasmatic
   Gemfibrozil M2 (Benzyl Alcohol Metabolite) [cytosol] -> Gemfibrozil M2 (Benzyl Alcohol Metabolite) [periplasm]

600. Gemfibrozil M2 (Benzyl Alcohol Metabolite) diffusion extracellular to periplasm
   Gemfibrozil M2 (Benzyl Alcohol Metabolite) [extracellular space] <-> Gemfibrozil M2 (Benzyl Alcohol Metabolite) [periplasm]

601. M1 Glucuronide diffusion extracellular to periplasm
   M1 Glucuronide [extracellular space] <-> M1 Glucuronide [periplasm]

602. Glucuronate transport in via proton symport M1 Glucuronide, periplasmatic
   M1 Glucuronide [periplasm] + H+ [periplasm] -> M1 Glucuronide [cytosol] + H+ [cytosol]

603. beta-glucuronidase reaction product export Gemfibrozil M1 (4-Ring Hydroxylated Metabolite), periplasmatic
   Gemfibrozil M1 (4-Ring Hydroxylated Metabolite) [cytosol] -> Gemfibrozil M1 (4-Ring Hydroxylated Metabolite) [periplasm]

604. Gemfibrozil M1 (4-Ring Hydroxylated Metabolite) diffusion extracellular to periplasm
   Gemfibrozil M1 (4-Ring Hydroxylated Metabolite) [extracellular space] <-> Gemfibrozil M1 (4-Ring Hydroxylated Metabolite) [periplasm]

605. beta-glucuronidase reaction product export Gemfibrozil, periplasmatic
   Gemfibrozil [cytosol] -> Gemfibrozil [periplasm]

606. Gemfibrozil diffusion extracellular to periplasm
   Gemfibrozil [extracellular space] <-> Gemfibrozil [periplasm]

607. Guanosine diffusion extracellular to periplasm
   Guanosine [extracellular space] <-> Guanosine [periplasm]

608. Guanosine Transport in via Proton Symport Reversible, periplasmatic
   Guanosine [periplasm] + H+ [periplasm] <-> Guanosine [cytosol] + H+ [cytosol]

609. glucuronide-thiomethyl-acetaminophen conjugate diffusion extracellular to periplasm
   glucuronide-thiomethyl-acetaminophen conjugate [extracellular space] <-> glucuronide-thiomethyl-acetaminophen conjugate [periplasm]

610. Glucuronate transport in via proton symport glucuronide-thiomethyl-acetaminophen conjugate, periplasmatic
   glucuronide-thiomethyl-acetaminophen conjugate [periplasm] + H+ [periplasm] -> glucuronide-thiomethyl-acetaminophen conjugate [cytosol] + H+ [cytosol]

611. Water diffusion extracellular to periplasm
   H2O [extracellular space] <-> H2O [periplasm]

612. H2O Transport via Diffusion, periplasmatic
   H2O [periplasm] <-> H2O [cytosol]

613. hydrogen transport, periplasmatic
   Hydrogen [cytosol] <-> Hydrogen [periplasm]

614. Hydrogen diffusion extracellular to periplasm
   Hydrogen [extracellular space] <-> Hydrogen [periplasm]

615. Hexadecanoate (n-C16:0) diffusion extracellular to periplasm
   Hexadecanoate (n-C16:0) [extracellular space] <-> Hexadecanoate (n-C16:0) [periplasm]

616. Hexadecanoate transport via proton symport, periplasmatic
   H+ [periplasm] + Hexadecanoate (n-C16:0) [periplasm] -> H+ [cytosol] + Hexadecanoate (n-C16:0) [cytosol]

617. hexanesulfonate diffusion extracellular to periplasm
   hexanesulfonate [extracellular space] <-> hexanesulfonate [periplasm]

618. hexanesulfonate transport via ABC system, periplasmatic
   ATP [cytosol] + H2O [cytosol] + hexanesulfonate [periplasm] -> ADP [cytosol] + H+ [cytosol] + hexanesulfonate [cytosol] + phosphate [cytosol]

619. Mercury (Hg+2) ABC transporter, periplasmatic
   ATP [cytosol] + H2O [cytosol] + Hg2+ [cytosol] -> ADP [cytosol] + H+ [cytosol] + Hg2+ [periplasm] + phosphate [cytosol]

620. Hg2+ diffusion extracellular to periplasm
   Hg2+ [extracellular space] <-> Hg2+ [periplasm]

621. L-histidine diffusion extracellular to periplasm
   L-histidine [extracellular space] <-> L-histidine [periplasm]

622. Transport of L-Histidine by Y+ Transporter, periplasmatic
   L-histidine [cytosol] <-> L-histidine [periplasm]

623. L-histidine transport via ABC system, periplasmatic, EC 3.6.3.21
   ATP [cytosol] + H2O [cytosol] + L-histidine [periplasm] -> ADP [cytosol] + H+ [cytosol] + L-histidine [cytosol] + phosphate [cytosol]

624. L histidine transport in via proton symport, periplasmatic
   H+ [periplasm] + L-histidine [periplasm] -> H+ [cytosol] + L-histidine [cytosol]

625. Hesperetin 3,7-Diglucuronide diffusion extracellular to periplasm
   Hesperetin 3,7-Diglucuronide [extracellular space] <-> Hesperetin 3,7-Diglucuronide [periplasm]

626. Glucuronate transport in via proton symport Hesperetin 3 7-Diglucuronide, periplasmatic
   H+ [periplasm] + Hesperetin 3,7-Diglucuronide [periplasm] -> H+ [cytosol] + Hesperetin 3,7-Diglucuronide [cytosol]

627. Hesperetin 3-O-Glucuronide 7-Sulfate diffusion extracellular to periplasm
   Hesperetin 3-O-Glucuronide 7-Sulfate [extracellular space] <-> Hesperetin 3-O-Glucuronide 7-Sulfate [periplasm]

628. Glucuronate transport in via proton symport Hesperetin 3-O-Glucuronide 7-Sulfate, periplasmatic
   H+ [periplasm] + Hesperetin 3-O-Glucuronide 7-Sulfate [periplasm] -> H+ [cytosol] + Hesperetin 3-O-Glucuronide 7-Sulfate [cytosol]

629. Hesperetin 3-O-Glucuronide (Aglycone Of Hesperidin) diffusion extracellular to periplasm
   Hesperetin 3-O-Glucuronide (Aglycone Of Hesperidin) [extracellular space] <-> Hesperetin 3-O-Glucuronide (Aglycone Of Hesperidin) [periplasm]

630. Glucuronate transport in via proton symport Hesperetin 3-O-Glucuronide (Aglycone Of Hesperidin), periplasmatic
   H+ [periplasm] + Hesperetin 3-O-Glucuronide (Aglycone Of Hesperidin) [periplasm] -> H+ [cytosol] + Hesperetin 3-O-Glucuronide (Aglycone Of Hesperidin) [cytosol]

631. beta-glucuronidase reaction product export Hesperetin 3-O-Glucuronide (Aglycone Of Hesperidin), periplasmatic
   Hesperetin 3-O-Glucuronide (Aglycone Of Hesperidin) [cytosol] -> Hesperetin 3-O-Glucuronide (Aglycone Of Hesperidin) [periplasm]

632. beta-glucuronidase reaction product export Hesperetin 3-O-Sulfate, periplasmatic
   Hesperetin 3-O-Sulfate [cytosol] -> Hesperetin 3-O-Sulfate [periplasm]

633. Hesperetin 3-O-Sulfate diffusion extracellular to periplasm
   Hesperetin 3-O-Sulfate [extracellular space] <-> Hesperetin 3-O-Sulfate [periplasm]

634. Hesperetin 7-O-Glucuronide 3-Sulfate diffusion extracellular to periplasm
   Hesperetin 7-O-Glucuronide 3-Sulfate [extracellular space] <-> Hesperetin 7-O-Glucuronide 3-Sulfate [periplasm]

635. Glucuronate transport in via proton symport Hesperetin 7-O-Glucuronide 3-Sulfate, periplasmatic
   H+ [periplasm] + Hesperetin 7-O-Glucuronide 3-Sulfate [periplasm] -> H+ [cytosol] + Hesperetin 7-O-Glucuronide 3-Sulfate [cytosol]

636. Hesperetin 7-O-Glucuronide (Aglycone Of Hesperidin) diffusion extracellular to periplasm
   Hesperetin 7-O-Glucuronide (Aglycone Of Hesperidin) [extracellular space] <-> Hesperetin 7-O-Glucuronide (Aglycone Of Hesperidin) [periplasm]

637. Glucuronate transport in via proton symport Hesperetin 7-O-Glucuronide (Aglycone Of Hesperidin), periplasmatic
   H+ [periplasm] + Hesperetin 7-O-Glucuronide (Aglycone Of Hesperidin) [periplasm] -> H+ [cytosol] + Hesperetin 7-O-Glucuronide (Aglycone Of Hesperidin) [cytosol]

638. beta-glucuronidase reaction product export Hesperetin 7-O-Glucuronide (Aglycone Of Hesperidin), periplasmatic
   Hesperetin 7-O-Glucuronide (Aglycone Of Hesperidin) [cytosol] -> Hesperetin 7-O-Glucuronide (Aglycone Of Hesperidin) [periplasm]

639. beta-glucuronidase reaction product export Hesperetin 7-O-Sulfate, periplasmatic
   Hesperetin 7-O-Sulfate [cytosol] -> Hesperetin 7-O-Sulfate [periplasm]

640. Hesperetin 7-O-Sulfate diffusion extracellular to periplasm
   Hesperetin 7-O-Sulfate [extracellular space] <-> Hesperetin 7-O-Sulfate [periplasm]

641. beta-glucuronidase reaction product export Hesperetin, periplasmatic
   Hesperetin [cytosol] -> Hesperetin [periplasm]

642. Hesperetin diffusion extracellular to periplasm
   Hesperetin [extracellular space] <-> Hesperetin [periplasm]

643. Hypoxanthine diffusion extracellular to periplasm
   Hypoxanthine [extracellular space] <-> Hypoxanthine [periplasm]

644. Hypoxanthine transport irreversible, periplasmatic
   Hypoxanthine [periplasm] -> Hypoxanthine [cytosol]

645. proton diffusion extracellular to periplasm
   H+ [extracellular space] <-> H+ [periplasm]

646. ibuprofen acyl glucuronide diffusion extracellular to periplasm
   ibuprofen acyl glucuronide [extracellular space] <-> ibuprofen acyl glucuronide [periplasm]

647. Glucuronate transport in via proton symport ibuprofen acyl glucuronide, periplasmatic
   H+ [periplasm] + ibuprofen acyl glucuronide [periplasm] -> H+ [cytosol] + ibuprofen acyl glucuronide [cytosol]

648. beta-glucuronidase reaction product export ibuprofen-S, periplasmatic
   ibuprofen-S [cytosol] -> ibuprofen-S [periplasm]

649. ibuprofen-S diffusion extracellular to periplasm
   ibuprofen-S [extracellular space] <-> ibuprofen-S [periplasm]

650. L-Idonate diffusion extracellular to periplasm
   L-Idonate [extracellular space] <-> L-Idonate [periplasm]

651. L-idonate transport via proton symport, reversible, periplasmatic, EC 3.6.3
   H+ [periplasm] + L-Idonate [periplasm] <-> H+ [cytosol] + L-Idonate [cytosol]

652. L-isoleucine diffusion extracellular to periplasm
   L-isoleucine [extracellular space] <-> L-isoleucine [periplasm]

653. L-isoleucine transport via ABC system, periplasmatic
   ATP [cytosol] + H2O [cytosol] + L-isoleucine [periplasm] -> ADP [cytosol] + H+ [cytosol] + L-isoleucine [cytosol] + phosphate [cytosol]

654. L-isoleucine reversible transport via proton symport, periplasmatic
   H+ [periplasm] + L-isoleucine [periplasm] <-> H+ [cytosol] + L-isoleucine [cytosol]

655. Indomethacin Glucuronide diffusion extracellular to periplasm
   Indomethacin Glucuronide [extracellular space] <-> Indomethacin Glucuronide [periplasm]

656. Glucuronate transport in via proton symport Indomethacin Glucuronide, periplasmatic
   H+ [periplasm] + Indomethacin Glucuronide [periplasm] -> H+ [cytosol] + Indomethacin Glucuronide [cytosol]

657. beta-glucuronidase reaction product export Indomethacin, periplasmatic
   Indomethacin [cytosol] -> Indomethacin [periplasm]

658. Indomethacin diffusion extracellular to periplasm
   Indomethacin [extracellular space] <-> Indomethacin [periplasm]

659. indole-3-acetate diffusion extracellular to periplasm
   indole-3-acetate [extracellular space] <-> indole-3-acetate [periplasm]

660. Indole-3-acetate transport in via proton symport reversible, periplasmatic
   H+ [periplasm] + indole-3-acetate [periplasm] <-> H+ [cytosol] + indole-3-acetate [cytosol]

661. Indole diffusion extracellular to periplasm
   Indole [extracellular space] <-> Indole [periplasm]

662. Indole transport via proton symport, reversible, periplasmatic
   H+ [periplasm] + Indole [periplasm] <-> H+ [cytosol] + Indole [cytosol]

663. Inosine diffusion extracellular to periplasm
   Inosine [extracellular space] <-> Inosine [periplasm]

664. Inosine Transport in via Proton Symport, Reversible, periplasmatic
   H+ [periplasm] + Inosine [periplasm] <-> H+ [cytosol] + Inosine [cytosol]

665. Indanyl Glucuronide M1 diffusion extracellular to periplasm
   Indanyl Glucuronide M1 [extracellular space] <-> Indanyl Glucuronide M1 [periplasm]

666. Glucuronate transport in via proton symport Indanyl Glucuronide M1, periplasmatic
   H+ [periplasm] + Indanyl Glucuronide M1 [periplasm] -> H+ [cytosol] + Indanyl Glucuronide M1 [cytosol]

667. beta-glucuronidase reaction product export Indinavir, periplasmatic
   Indinavir [cytosol] -> Indinavir [periplasm]

668. Indinavir diffusion extracellular to periplasm
   Indinavir [extracellular space] <-> Indinavir [periplasm]

669. Isethionic acid diffusion extracellular to periplasm
   Isethionic acid [extracellular space] <-> Isethionic acid [periplasm]

670. isethionate transport via ABC system, periplasmatic
   ATP [cytosol] + H2O [cytosol] + Isethionic acid [periplasm] -> ADP [cytosol] + H+ [cytosol] + Isethionic acid [cytosol] + phosphate [cytosol]

671. Isoniazid diffusion extracellular to periplasm
   Isoniazid [extracellular space] <-> Isoniazid [periplasm]

672. Isoniazid permease, periplasmatic
   Isoniazid [periplasm] <-> Isoniazid [cytosol]

673. Isosorbide 5-Mononitrate 2-Beta-D-Glucuronide diffusion extracellular to periplasm
   Isosorbide 5-Mononitrate 2-Beta-D-Glucuronide [extracellular space] <-> Isosorbide 5-Mononitrate 2-Beta-D-Glucuronide [periplasm]

674. Glucuronate transport in via proton symport Isosorbide 5-Mononitrate 2-Beta-D-Glucuronide, periplasmatic
   H+ [periplasm] + Isosorbide 5-Mononitrate 2-Beta-D-Glucuronide [periplasm] -> H+ [cytosol] + Isosorbide 5-Mononitrate 2-Beta-D-Glucuronide [cytosol]

Subsystem: Transport, periplasmatic